Cysteine and methionine metabolism in Homo sapiens
Subsystem of Generic genome-scale metabolic model of Homo sapiens (QuantitativeBiology/ai-hackathon-humangem), a genome-scale metabolic model of Homo sapiens. It holds 46 reactions and 42 genes.

1. S-Adenosyl-L-homocysteine hydrolase, EC 3.13.2.1
   H2O + SAH => adenosine + homocysteine  (cytosol)
   Genes: AHCY or AHCYL2
   Evidence: PMID 8093102

2. L-serine hydro-lyase (adding homocysteine, EC 4.2.1.22
   homocysteine + serine => H2O + L-cystathionine  (cytosol)
   Genes: CBS
   Evidence: PMID 681363

3. L-cystathionine cysteine-lyase (deaminating, EC 4.4.1.1
   H2O + L-cystathionine => 2-oxobutyrate + cysteine + H+ + NH3  (cytosol)
   Genes: CTH
   Evidence: PMID 10212249, 629532

4. L-Cysteine:2-oxoglutarate aminotransferase, EC 2.6.1.1, 2.6.1.3
   AKG + cysteine <=> glutamate + mercaptopyruvate  (cytosol)
   Genes: GOT1 or GOT2
   Evidence: PMID 7426616, 7719646

5. tyrosine aminotransferase (4-methylthio-2-oxobutanoic acid), EC 2.6.1.5
   4-methylthio-2-oxobutanoic acid + glutamate => AKG + methionine  (cytosol)
   Genes: TAT

6. L-cysteate:2-oxoglutarate aminotransferase, EC 2.6.1.1, 2.6.1.3
   3-sulfopyruvate + glutamate <=> AKG + L-cysteate  (cytosol)
   Genes: GOT1 or GOT2

7. ATP:L-methionine S-adenosyltransferase, EC 2.5.1.6
   ATP + H2O + methionine => Pi + PPi + SAM  (cytosol)
   Genes: MAT1A or MAT2A
   Evidence: PMID 7213623

8. aminoacylase (N-acetylmethionine), EC 3.5.1.14
   H2O + N-acetylmethionine <=> acetate + methionine  (cytosol)
   Genes: ACY1
   Evidence: PMID 9518469

9. L-Methionine:oxygen oxidoreductase (deaminating), EC 1.4.3.2
   H2O + methionine + O2 => 4-methylthio-2-oxobutanoic acid + H+ + H2O2 + NH3  (cytosol)
   Genes: IL4I1

10. glutamine transaminase K (4-methylthio-2-oxobutanoate), EC 2.6.1.117, 2.6.1.64
   4-methylthio-2-oxobutanoic acid + glutamine => 2-oxoglutaramate + methionine  (cytosol)
   Genes: KYAT1

11. Methionine Transaminase, EC 3.1.1.3
   methionine + pyruvate <=> 4-methylthio-2-oxobutanoic acid + alanine  (cytosol)
   Evidence: PMID 1770796, 3689352, 7848263, 619045

12. Methionine Decarboxylase, EC 3.1.1.3
   4-methylthio-2-oxobutanoic acid + H+ => CO2 + 3-Methyl-Thio-Propionate  (cytosol)
   Evidence: PMID 100496, 619045

13. 3-mercaptopyruvate:sulfide sulfurtransferase, EC 2.8.1.2
   mercaptopyruvate + sulfite => pyruvate + thiosulfate  (cytosol)
   Genes: MPST or TST

14. 3-mercaptopyruvate sulfurtransferase (hydrogen-cyanide), EC 2.8.1.2
   hydrogen-cyanide + mercaptopyruvate => H+ + pyruvate + thiocyanate  (cytosol)
   Genes: MPST or TST

15. peroxidase (thiocyanate), EC 1.11.1.7, 1.2.4.4, 1.8.1.4
   H+ + H2O2 + thiocyanate <=> H2O + hypothiocyanite  (cytosol)
   Genes: EPX or LPO
   Evidence: PMID 11013238, 31989833

16. 3-Mercaptolactate:NAD+ oxidoreductase, EC 1.1.1.27
   3-mercaptolactate + NAD+ <=> H+ + mercaptopyruvate + NADH  (cytosol)
   Genes: LDHB or LDHC or LDHAL6A or LDHAL6B

17. thioredoxin-disulfide reductase (NADPH) (cystine), EC 1.8.1.9
   cystine + H+ + NADPH <=> 2 cysteine + NADP+  (cytosol)
   Genes: TXNRD2 or TXNRD3 or TXNRD1
   Evidence: PMID 18042542

18. L-cysteine:NAD+ oxidoreductase, EC 1.8.1.6
   cystine + H+ + NADH <=> 2 cysteine + NAD+  (cytosol)

19. L-cysteine hydrogen-sulfide-lyase (deaminating, EC 4.4.1.1, 4.4.1.13
   cysteine + H2O => 2 H+ + H2S + NH3 + pyruvate  (cytosol)
   Genes: CTH
   Evidence: PMID 10212249, 629532

20. L-serine hydro-lyase (adding hydrogen sulfide, L-cysteine-forming), EC 4.2.1.22
   H+ + H2S + serine => cysteine + H2O  (cytosol)
   Genes: CBS
   Evidence: PMID 681363

21. cystine to cysteine conversion
   cystine + 2 GSH <=> 2 cysteine + GSSG  (cytosol)

22. 3-mercaptolactate oxidation
   3-mercaptolactate + cysteine + NAD+ => 3-mercaptolactate-cysteine-disulfide + H+ + NADH  (cytosol)

23. Formation of Sulfocysteine
   cystine + H+ + sulfite <=> cysteine + S-Sulfo-L-Cysteine  (cytosol)
   Evidence: PMID 2621485

24. Formation of Homocystine
   2 GSH + L-Homocystine <=> GSSG + 2 homocysteine  (cytosol)
   Evidence: PMID 6808450, 24302617

25. 5-methyltetrahydrofolate:L-homocysteine S-methyltransferase, EC 2.1.1.13
   5-methyl-THF + homocysteine => H+ + methionine + THF  (cytosol)
   Genes: MTR
   Evidence: PMID 7961628, 9013615

26. arylesterase (homocysteine-thiolactone), EC 3.1.1.2
   H2O + homocysteine-thiolactone <=> H+ + homocysteine  (cytosol)
   Genes: PON1 or PON3 or PON2
   Evidence: PMID 12234471, 11226414

27. N-acetylglutamate synthase (N-acetyl-L-cystathionine), EC 2.3.1.1
   CoA + H+ + N-acetyl-L-cystathionine <=> acetyl-CoA + L-cystathionine  (mitochondria)
   Genes: NAGS
   Evidence: PMID 7126172

28. N-acetylglutamate synthase (N-acetylmethionine), EC 2.3.1.1
   CoA + H+ + N-acetylmethionine <=> acetyl-CoA + methionine  (mitochondria)
   Genes: NAGS
   Evidence: PMID 12594532, 12459178

29. N-acetylglutamate synthase (N-acetyl-L-cysteine), EC 2.3.1.1
   CoA + H+ + N-acetyl-L-cysteine <=> acetyl-CoA + cysteine  (mitochondria)
   Genes: NAGS
   Evidence: PMID 8898873, 7126172

30. L-Cysteine:2-oxoglutarate aminotransferase, EC 2.6.1.1
   AKG + cysteine <=> glutamate + mercaptopyruvate  (mitochondria)
   Genes: GOT2

31. L-cysteate:2-oxoglutarate aminotransferase, EC 2.6.1.1, 2.6.1.3
   3-sulfopyruvate + glutamate <=> AKG + L-cysteate  (mitochondria)
   Genes: GOT2

32. S-Adenosyl-L-methionine:DNA (cytosine-5-)-methyltransferase, EC 2.1.1.37
   DNA + SAM => DNA-5-methylcytosine + H+ + SAH  (cytosol)
   Genes: (DNMT3B and DNMT1) or TRDMT1 or DNMT3A or DNMT3L

33. sulfotransferase (thioredoxin), EC 2.8.2.-
   PAPS + thioredoxin => 2 H+ + oxidized thioredoxin + PAP + sulfite  (cytosol)
   Genes: SULT1A3

34. 5-methylthio-5-deoxy-D-ribose-1-phosphate ketol-isomerase, EC 5.3.1.23
   methylthioribose-1p => S-methyl-5-thio-D-ribulose-1-phosphate  (cytosol)
   Genes: MRI1

35. S-methyl-5-thio-D-ribulose-1-phosphate hydro-lyase, EC 4.2.1.109
   S-methyl-5-thio-D-ribulose-1-phosphate => 2,3-diketo-5-methylthiopentyl-1-phosphate + H2O  (cytosol)
   Genes: APIP

36. Acireductone Synthase, EC 3.1.3.77
   2,3-diketo-5-methylthiopentyl-1-phosphate + H2O => 1,2-dihydroxy-5-(methylthio)pent-1-en-3-one + Pi  (cytosol)
   Genes: ENOPH1
   Evidence: PMID 21749716

37. acireductone dioxygenase, EC 1.13.11.53
   1,2-dihydroxy-5-(methylthio)pent-1-en-3-one + O2 => 3-(methylthio)propionic acid + CO + formate + 2 H+  (cytosol)
   Genes: ADI1

38. Acireductone Dixoygenase 1, EC 1.13.11.54
   1,2-dihydroxy-5-(methylthio)pent-1-en-3-one + O2 => 4-methylthio-2-oxobutanoic acid + formate + 2 H+  (cytosol)
   Genes: ADI1
   Evidence: PMID 21749716

39. thiosulfate:cyanide sulfurtranserase, EC 2.8.1.1
   hydrogen-cyanide + thiosulfate <=> H+ + sulfite + thiocyanate  (mitochondria)
   Genes: MPST or TST
   Evidence: PMID 1953758, 9070219

40. Sulfite:oxygen oxidoreductase, EC 1.8.3.1
   H2O + O2 + sulfite => H2O2 + sulfate  (mitochondria)
   Genes: SUOX
   Evidence: PMID 12763039, 16475804, 17459792

41. sulfotransferase (dehydroalanine), EC 2.8.2.1
   dehydroalanine + NADPH + PAPS => L-cysteate + NADP+ + PAP  (cytosol)
   Genes: SULT1A3

42. (R)-2-hydroxyacid:NAD+ oxidoreductase, EC 1.1.1.37
   (S)-3-sulfolactate + NAD+ <=> 3-sulfopyruvate + H+ + NADH  (cytosol)
   Genes: MDH1 or MDH1B

43. (R)-2-hydroxyacid:NAD+ oxidoreductase, EC 1.1.1.37
   (S)-3-sulfolactate + NAD+ <=> 3-sulfopyruvate + H+ + NADH  (mitochondria)
   Genes: MDH2

44. S-adenosyl-L-methionine:DNA (cytosine-5-)-methyltransferase, EC 2.1.1.37
   DNA + SAM => DNA-5-methylcytosine + H+ + SAH  (nucleus)
   Genes: (DNMT3B and DNMT1) or TRDMT1 or DNMT3A or DNMT3L

45. L-cystine thiocysteine-lyase (deaminating, EC 4.4.1.1, 4.4.1.13, 4.4.1.35
   cystine + H2O => H+ + NH3 + pyruvate + thiocysteine  (cytosol)
   Genes: CTH

46. Hypotaurine Oxidase, Extracellular
   2 hypotaurine + O2 => 2 taurine  (extracellular)

Genes: MAT1A, MAT2A, AHCY, AHCYL2, CBS, CTH, GOT1, GOT2, MTR, ACY1, PON1, PON3, PON2, NAGS, TXNRD2, TXNRD3, TXNRD1, DNMT3B, DNMT1, TRDMT1, DNMT3A, DNMT3L, SUOX, SULT1A3, MRI1, APIP, ENOPH1, ADI1, IL4I1, TAT, MPST, TST, LDHB, LDHC, LDHAL6A, LDHAL6B, EPX, LPO, MDH1, MDH1B, MDH2, KYAT1